# Biosynthesis of secondary metabolites - Oncorhynchus tshawytscha (Chinook salmon) (part 1 of 3)
KEGG pathway otw01110
Organism: Oncorhynchus tshawytscha (Chinook salmon) (Eukaryotes > Animals > Fishes > other Teleostei)
Derived from the reference map by orthology, which does not show that the pathway is active here.
Class: Pathway map

## Heme biosynthesis, animals and fungi, glycine => heme (module M00868, complete in this genome)
Step 1: Glycine <=> 5-Aminolevulinate. Succinyl-CoA + Glycine <=> 5-Aminolevulinate + CoA + CO2 (R00830, EC 2.3.1.37). Catalysed by 5-aminolevulinate synthase: alas2 (112215959), 112222112, 112222206, alas1 (112235146).
Step 2: 5-Aminolevulinate <=> Porphobilinogen. 2 5-Aminolevulinate <=> Porphobilinogen + 2 H2O (R00036, EC 4.2.1.24). Catalysed by porphobilinogen synthase: 112220410, 112230966.
Step 3: Porphobilinogen <=> Hydroxymethylbilane. 4 Porphobilinogen + H2O <=> Hydroxymethylbilane + 4 Ammonia (R00084, EC 2.5.1.61). Catalysed by hydroxymethylbilane synthase: hmbsa (112228989), 112244707, hmbsb (112266732).
Step 4: Hydroxymethylbilane <=> Uroporphyrinogen III. Hydroxymethylbilane <=> Uroporphyrinogen III + H2O (R03165, EC 4.2.1.75). Catalysed by uroporphyrinogen-III synthase: uros (112240689).
Step 5: Uroporphyrinogen III <=> Coproporphyrinogen III. Uroporphyrinogen III <=> Coproporphyrinogen III + 4 CO2 (R03197, EC 4.1.1.37). Catalysed by uroporphyrinogen decarboxylase: 112226930, 112260482.
Step 6: Coproporphyrinogen III <=> Protoporphyrinogen IX. Coproporphyrinogen III + Oxygen <=> Protoporphyrinogen IX + 2 CO2 + 2 H2O (R03220, EC 1.3.3.3). Catalysed by coproporphyrinogen III oxidase: 112250632, 112252026.
Step 7: Protoporphyrinogen IX <=> Protoporphyrin. Protoporphyrinogen IX + 3 Oxygen <=> Protoporphyrin + 3 Hydrogen peroxide (R03222, EC 1.3.3.4). Catalysed by protoporphyrinogen/coproporphyrinogen III oxidase: ppox (112227411), 112245878.
Step 8: Protoporphyrin <=> Heme. Protoporphyrin + Fe2+ <=> Heme + 2 H+ (R00310, EC 4.98.1.1). Catalysed by protoporphyrin/coproporphyrin ferrochelatase: fech (112259480).

## C5 isoprenoid biosynthesis, mevalonate pathway (module M00095, complete in this genome)
Step 1: Acetyl-CoA <=> Acetoacetyl-CoA. 2 Acetyl-CoA <=> CoA + Acetoacetyl-CoA (R00238, EC 2.3.1.16, 2.3.1.9). Catalysed by acetyl-CoA C-acetyltransferase: acat2 (112217796), acat1 (112228596); acetyl-CoA acyltransferase 2: 112248600, acaa2 (112262751); acetyl-CoA acyltransferase: hadhb (112238055); acetyl-CoA acyltransferase 1: acaa1 (112235894).
Step 2: Acetoacetyl-CoA + Acetyl-CoA <=> (S)-3-Hydroxy-3-methylglutaryl-CoA. (S)-3-Hydroxy-3-methylglutaryl-CoA + CoA <=> Acetyl-CoA + H2O + Acetoacetyl-CoA (R01978, EC 2.3.3.10). Catalysed by hydroxymethylglutaryl-CoA synthase: hmgcs1 (112219999).
Step 3: (S)-3-Hydroxy-3-methylglutaryl-CoA <=> (R)-Mevalonate. (R)-Mevalonate + CoA + 2 NADP+ <=> (S)-3-Hydroxy-3-methylglutaryl-CoA + 2 NADPH + 2 H+ (R02082, EC 1.1.1.34). Catalysed by hydroxymethylglutaryl-CoA reductase (NADPH): 112220299, 112262535.
Step 4: (R)-Mevalonate <=> (R)-5-Phosphomevalonate. ATP + (R)-Mevalonate <=> ADP + (R)-5-Phosphomevalonate (R02245, EC 2.7.1.36). Catalysed by mevalonate kinase: 112249663, 112263285.
Step 5: (R)-5-Phosphomevalonate <=> (R)-5-Diphosphomevalonate. ATP + (R)-5-Phosphomevalonate <=> ADP + (R)-5-Diphosphomevalonate (R03245, EC 2.7.4.2). Catalysed by phosphomevalonate kinase: pmvk (112228848).
Step 6: (R)-5-Diphosphomevalonate <=> Isopentenyl diphosphate. ATP + (R)-5-Diphosphomevalonate <=> ADP + Orthophosphate + Isopentenyl diphosphate + CO2 (R01121, EC 4.1.1.33). Catalysed by diphosphomevalonate decarboxylase: 112249244, mvda (112263756).
Step 7: Isopentenyl diphosphate <=> Dimethylallyl diphosphate (R01123, EC 5.3.3.2). Catalysed by isopentenyl-diphosphate Delta-isomerase: idi1 (112215576).

## C10-C20 isoprenoid biosynthesis, non-plant eukaryotes (module M00367, complete in this genome)
Step 1: Dimethylallyl diphosphate + Isopentenyl diphosphate <=> Geranyl diphosphate. Dimethylallyl diphosphate + Isopentenyl diphosphate <=> Diphosphate + Geranyl diphosphate (R01658, EC 2.5.1.1). Catalysed by farnesyl diphosphate synthase: 112235527, 112242342; geranylgeranyl diphosphate synthase, type III: ggps1 (112237454).
Step 2: Geranyl diphosphate + Isopentenyl diphosphate <=> trans,trans-Farnesyl diphosphate. Geranyl diphosphate + Isopentenyl diphosphate <=> Diphosphate + trans,trans-Farnesyl diphosphate (R02003, EC 2.5.1.10). Catalysed by farnesyl diphosphate synthase: 112235527, 112242342; geranylgeranyl diphosphate synthase, type III: ggps1.
Step 3: trans,trans-Farnesyl diphosphate + Isopentenyl diphosphate <=> Geranylgeranyl diphosphate. trans,trans-Farnesyl diphosphate + Isopentenyl diphosphate <=> Diphosphate + Geranylgeranyl diphosphate (R02061, EC 2.5.1.29). Catalysed by geranylgeranyl diphosphate synthase, type III: ggps1.

## Ergocalciferol biosynthesis, FPP => ergosterol/ergocalciferol (module M00102, partly present)
Step 1: trans,trans-Farnesyl diphosphate <=> Presqualene diphosphate. 2 trans,trans-Farnesyl diphosphate <=> Diphosphate + Presqualene diphosphate (R00702, EC 2.5.1.21). Catalysed by farnesyl-diphosphate farnesyltransferase: fdft1 (112217679).
Step 2: Presqualene diphosphate <=> Squalene. Presqualene diphosphate + NADPH + H+ <=> Diphosphate + Squalene + NADP+ (R02872, EC 2.5.1.21). Catalysed by farnesyl-diphosphate farnesyltransferase: fdft1.
Step 3: Squalene <=> (S)-2,3-Epoxysqualene. Squalene + Oxygen + [Reduced NADPH---hemoprotein reductase] <=> (S)-2,3-Epoxysqualene + [Oxidized NADPH---hemoprotein reductase] + H2O (R02874, EC 1.14.14.17). Catalysed by squalene monooxygenase: 112222797, 112227598.
Step 4: (S)-2,3-Epoxysqualene <=> Lanosterol (R03199, EC 5.4.99.7). Catalysed by lanosterol synthase: lss (112225134).
Step 5: Lanosterol <=> 4,4-Dimethyl-5alpha-cholesta-8,14,24-trien-3beta-ol. Lanosterol + 3 [Reduced NADPH---hemoprotein reductase] + 3 Oxygen <=> 4,4-Dimethyl-5alpha-cholesta-8,14,24-trien-3beta-ol + Formate + 3 [Oxidized NADPH---hemoprotein reductase] + 4 H2O (R05640, EC 1.14.14.154). Catalysed by sterol 14alpha-demethylase: 112229702, cyp51a1 (112264688).
Step 6: 4,4-Dimethyl-5alpha-cholesta-8,14,24-trien-3beta-ol <=> 14-Demethyllanosterol. 14-Demethyllanosterol + NADP+ <=> 4,4-Dimethyl-5alpha-cholesta-8,14,24-trien-3beta-ol + NADPH + H+ (R05639, EC 1.3.1.70). Catalysed by Delta14-sterol reductase: 112228827; Delta14-sterol reductase (lamin-B receptor): 112217644, lbr (112250363).
Step 7: 14-Demethyllanosterol <=> 4alpha-Methylzymosterol-4-carboxylate. 14-Demethyllanosterol + 6 Ferrocytochrome b5 + 3 Oxygen + 6 H+ <=> 4alpha-Methylzymosterol-4-carboxylate + 6 Ferricytochrome b5 + 4 H2O (R07509, EC 1.14.18.9). Catalysed by methylsterol monooxygenase: msmo1 (121844279), 121844460.
Step 8: 4alpha-Methylzymosterol-4-carboxylate <=> 3-Keto-4-methylzymosterol. 4alpha-Methylzymosterol-4-carboxylate + NADP+ <=> 3-Keto-4-methylzymosterol + NADPH + H+ + CO2 (R07494, EC 1.1.1.170). Catalysed by sterol-4alpha-carboxylate 3-dehydrogenase (decarboxylating): 112221226, 112247746.
Step 9: 3-Keto-4-methylzymosterol <=> 4alpha-Methylzymosterol. 3-Keto-4-methylzymosterol + NADPH + H+ <=> 4alpha-Methylzymosterol + NADP+ (R07495, EC 1.1.1.270). Catalysed by 17beta-estradiol 17-dehydrogenase / 3beta-hydroxysteroid 3-dehydrogenase: hsd17b7 (112260221).
Step 10: 4alpha-Methylzymosterol <=> 4alpha-Carboxy-5alpha-cholesta-8,24-dien-3beta-ol. 4alpha-Methylzymosterol + 6 Ferrocytochrome b5 + 3 Oxygen + 6 H+ <=> 4alpha-Carboxy-5alpha-cholesta-8,24-dien-3beta-ol + 6 Ferricytochrome b5 + 4 H2O (R12403, EC 1.14.18.9). Catalysed by methylsterol monooxygenase: msmo1, 121844460.
Step 11: 4alpha-Carboxy-5alpha-cholesta-8,24-dien-3beta-ol <=> Zymosterone. 4alpha-Carboxy-5alpha-cholesta-8,24-dien-3beta-ol + NADP+ <=> Zymosterone + NADPH + H+ + CO2 (R12404, EC 1.1.1.170). Catalysed by sterol-4alpha-carboxylate 3-dehydrogenase (decarboxylating): 112221226, 112247746.
Step 12: Zymosterone <=> Zymosterol. Zymosterone + NADPH + H+ <=> Zymosterol + NADP+ (R12405, EC 1.1.1.270). Catalysed by 17beta-estradiol 17-dehydrogenase / 3beta-hydroxysteroid 3-dehydrogenase: hsd17b7.
Step 13: Zymosterol <=> Fecosterol. Reaction R04427. No gene is listed for this step.
Step 14: Fecosterol => Episterol. Reaction R07497. No gene is listed for this step.
Step 15: Episterol <=> 5-Dehydroepisterol. Episterol + 2 Ferrocytochrome b5 + Oxygen + 2 H+ <=> 5-Dehydroepisterol + 2 Ferricytochrome b5 + 2 H2O (R07491, EC 1.14.19.20). Catalysed by Delta7-sterol 5-desaturase: 112253002, sc5d (112257983).
Step 16: 5-Dehydroepisterol <=> Ergosta-5,7,22,24(28)-tetraen-3beta-ol. Reaction R07506. No gene is listed for this step.
Step 17: Ergosta-5,7,22,24(28)-tetraen-3beta-ol <=> Ergosterol. Reaction R05641. No gene is listed for this step.
Step 18: Ergosterol => Vitamin D2. Ergosterol + hn <=> Vitamin D2 (R03677). Non-enzymatic.

## Photorespiration (module M00532, partly present)
Step 1: D-Ribulose 1,5-bisphosphate <=> 2-Phosphoglycolate + 3-Phospho-D-glycerate. Reaction R03140. No gene is listed for this step.
Step 2: 2-Phosphoglycolate <=> Glycolate. 2-Phosphoglycolate + H2O <=> Glycolate + Orthophosphate (R01334, EC 3.1.3.18). Catalysed by phosphoglycolate phosphatase: pgp (112224436).
Step 3: Glycolate + Oxygen <=> Glyoxylate + Hydrogen peroxide (R00475, EC 1.1.3.15). Catalysed by (S)-2-hydroxy-acid oxidase: 112225478, hao1 (112232920), 112245914.
Step 4: Hydrogen peroxide <=> Oxygen. 2 Hydrogen peroxide <=> Oxygen + 2 H2O (R00009, EC 1.11.1.6). Catalysed by catalase: cat (112218377), 112230404, 112265579.
Step 5: From the product of step 3: Glyoxylate + L-Glutamate <=> 2-Oxoglutarate + Glycine. Glycine + 2-Oxoglutarate <=> Glyoxylate + L-Glutamate (R00372, EC 2.6.1.44). Catalysed by alanine-glyoxylate transaminase / (R)-3-amino-2-methylpropionate-pyruvate transaminase: agxt2 (112257351); alanine-glyoxylate transaminase / serine-glyoxylate transaminase / serine-pyruvate transaminase: agxta (112236276), agxtb (112260179).
Alternative to step 5: Glyoxylate => Glycine. L-Alanine + Glyoxylate <=> Pyruvate + Glycine (R00369, EC 2.6.1.44). Catalysed by alanine-glyoxylate transaminase / (R)-3-amino-2-methylpropionate-pyruvate transaminase: agxt2; alanine-glyoxylate transaminase / serine-glyoxylate transaminase / serine-pyruvate transaminase: agxta, agxtb.
Step 6: Glycine <=> L-Serine. 5,10-Methylenetetrahydrofolate + Glycine + H2O <=> Tetrahydrofolate + L-Serine (R00945, EC 2.1.2.1). Catalysed by glycine hydroxymethyltransferase: shmt2 (112221921), 112240640, 112260818.
Step 7: L-Serine + Glyoxylate <=> Hydroxypyruvate + Glycine (R00588, EC 2.6.1.45). Catalysed by alanine-glyoxylate transaminase / serine-glyoxylate transaminase / serine-pyruvate transaminase: agxta, agxtb.
Step 8: Hydroxypyruvate <=> D-Glycerate. D-Glycerate + NAD+ <=> Hydroxypyruvate + NADH + H+ (R01388, EC 1.1.1.81). Catalysed by glyoxylate/hydroxypyruvate reductase: 112220833, 112256143, 121842773, 121845029. Alternatively: D-Glycerate + NADP+ <=> Hydroxypyruvate + NADPH + H+ (R01392, EC 1.1.1.79, 1.1.1.81). Catalysed by glyoxylate/hydroxypyruvate reductase: 112220833, 112256143, 121842773, 121845029.
Step 9: D-Glycerate <=> 3-Phospho-D-glycerate. Reaction R01514. No gene is listed for this step.
Step 10: From the product of step 7: Glycine <=> Ammonia. Glycine + Tetrahydrofolate + NAD+ <=> 5,10-Methylenetetrahydrofolate + Ammonia + CO2 + NADH + H+ (R01221, EC 1.4.1.27). Catalysed by glycine cleavage system P protein (glycine dehydrogenase): 112232820, 112263127; dihydrolipoyl dehydrogenase: 112218211, 112221332; glycine cleavage system T protein (aminomethyltransferase): 112222113; glycine cleavage system H protein: gcsha (112218619), 112249163, 112252449, gcshb (112263693).

## Ornithine-ammonia cycle (module M00978, partly present)
Step 1: Ammonia <=> L-Glutamine. ATP + L-Glutamate + Ammonia <=> ADP + Orthophosphate + L-Glutamine (R00253, EC 6.3.1.2). Catalysed by glutamine synthetase: 112219351, 112226869, 112249886, glulb (112251195), 112260541.
Step 2: L-Glutamine <=> Carbamoyl phosphate. 2 ATP + L-Glutamine + HCO3- + H2O <=> 2 ADP + Orthophosphate + L-Glutamate + Carbamoyl phosphate (R00575, EC 6.3.5.5). Catalysed by carbamoyl-phosphate synthase / aspartate carbamoyltransferase / dihydroorotase: 112250349, 112261904.
Step 3: Carbamoyl phosphate <=> L-Citrulline. Carbamoyl phosphate + L-Ornithine <=> Orthophosphate + L-Citrulline (R01398, EC 2.1.3.3). Catalysed by ornithine carbamoyltransferase: otc (112241680).
Step 4: L-Citrulline <=> N-(L-Arginino)succinate. ATP + L-Citrulline + L-Aspartate <=> AMP + Diphosphate + N-(L-Arginino)succinate (R01954, EC 6.3.4.5). Catalysed by argininosuccinate synthase: ass1 (112230993).
Step 5: N-(L-Arginino)succinate <=> L-Arginine. N-(L-Arginino)succinate <=> Fumarate + L-Arginine (R01086, EC 4.3.2.1). Catalysed by argininosuccinate lyase: asl (112216708).
Step 6: L-Arginine <=> CO2 + Ammonia. Reaction R13308. No gene is listed for this step.

## Glyoxylate cycle (module M00012, partly present)
Step 1: Acetyl-CoA + Oxaloacetate <=> Citrate. Citrate + CoA <=> Acetyl-CoA + H2O + Oxaloacetate (R00351, EC 2.3.3.1). Catalysed by citrate synthase: 112216248, 112221841, 112254744.
Step 2: Citrate <=> cis-Aconitate. Citrate <=> cis-Aconitate + H2O (R01325, EC 4.2.1.3). Catalysed by aconitate hydratase: aco1 (112214712), 112224397, 112226135, 112258617, 112258805.
Step 3: cis-Aconitate <=> Isocitrate. Isocitrate <=> cis-Aconitate + H2O (R01900, EC 4.2.1.3). Catalysed by aconitate hydratase: aco1, 112224397, 112226135, 112258617, 112258805.
Step 4: Isocitrate <=> Glyoxylate. Reaction R00479. No gene is listed for this step.
Step 5: Acetyl-CoA + Glyoxylate => (S)-Malate. Reaction R00472 or R00473 then R10612. No gene is listed for this step.
Step 6: (S)-Malate <=> Oxaloacetate. (S)-Malate + NAD+ <=> Oxaloacetate + NADH + H+ (R00342, EC 1.1.1.37). Catalysed by malate dehydrogenase: mdh1aa (112230370), 112240818, 112265263; malate dehydrogenase: 112228522, 112257927.

## Further reactions
Obtusifoliol <=> 4alpha-Methyl-5alpha-ergosta-8,14,24(28)-trien-3beta-ol. Obtusifoliol + 3 [Reduced NADPH---hemoprotein reductase] + 3 Oxygen <=> 4alpha-Methyl-5alpha-ergosta-8,14,24(28)-trien-3beta-ol + Formate + 3 [Oxidized NADPH---hemoprotein reductase] + 4 H2O (R05731, EC 1.14.14.154). Catalysed by sterol 14alpha-demethylase: 112229702, cyp51a1.
4alpha-Methyl-5alpha-ergosta-8,14,24(28)-trien-3beta-ol <=> 4alpha-Methylfecosterol. 4alpha-Methyl-5alpha-ergosta-8,14,24(28)-trien-3beta-ol + NADPH + H+ <=> 4alpha-Methylfecosterol + NADP+ (R07483, EC 1.3.1.70). Catalysed by Delta14-sterol reductase: 112228827.
4alpha-Methylfecosterol <=> 24-Methylenelophenol (R07484, EC 5.3.3.5). Catalysed by cholestenol Delta-isomerase: 112237066.
Delta7-Avenasterol <=> 5-Dehydroavenasterol. Delta7-Avenasterol + 2 Ferrocytochrome b5 + Oxygen + 2 H+ <=> 5-Dehydroavenasterol + 2 Ferricytochrome b5 + 2 H2O (R07486, EC 1.14.19.20). Catalysed by Delta7-sterol 5-desaturase: 112253002, sc5d.
5-Dehydroavenasterol <=> Isofucosterol (R07487, EC 1.3.1.21). Catalysed by 7-dehydrocholesterol reductase: 112249041, 112263572.
Isofucosterol <=> beta-Sitosterol. Isofucosterol + NADPH + H+ <=> beta-Sitosterol + NADP+ (R07488, EC 1.3.1.-). Catalysed by Delta24-sterol reductase: dhcr24 (112248909).
5-Dehydroepisterol <=> 24-Methylenecholesterol (R07492, EC 1.3.1.21). Catalysed by 7-dehydrocholesterol reductase: 112249041, 112263572.
24-Methylenecholesterol <=> Campesterol. 24-Methylenecholesterol + NADPH + H+ <=> Campesterol + NADP+ (R07493, EC 1.3.1.-). Catalysed by Delta24-sterol reductase: dhcr24.
OPC8-CoA <=> trans-2-Enoyl-OPC8-CoA. OPC8-CoA + FAD <=> trans-2-Enoyl-OPC8-CoA + FADH2 (R07888, EC 1.3.3.6). Catalysed by acyl-CoA oxidase: acox3 (112214543), acox1 (112230324), 112245506.
3-Oxo-OPC8-CoA <=> OPC6-CoA. OPC6-CoA + Acetyl-CoA <=> CoA + 3-Oxo-OPC8-CoA (R07891, EC 2.3.1.16). Catalysed by acetyl-CoA acyltransferase 1: acaa1.
OPC6-CoA <=> trans-2-Enoyl-OPC6-CoA. OPC6-CoA + FAD <=> trans-2-Enoyl-OPC6-CoA + FADH2 (R07892, EC 1.3.3.6). Catalysed by acyl-CoA oxidase: acox3, acox1, 112245506.
3-Oxo-OPC6-CoA <=> OPC4-CoA. OPC4-CoA + Acetyl-CoA <=> CoA + 3-Oxo-OPC6-CoA (R07895, EC 2.3.1.16). Catalysed by acetyl-CoA acyltransferase 1: acaa1.
OPC4-CoA <=> trans-2-Enoyl-OPC4-CoA. OPC4-CoA + FAD <=> trans-2-Enoyl-OPC4-CoA + FADH2 (R07896, EC 1.3.3.6). Catalysed by acyl-CoA oxidase: acox3, acox1, 112245506.
3-Oxo-OPC4-CoA <=> (+)-7-Isojasmonic acid CoA. (+)-7-Isojasmonic acid CoA + Acetyl-CoA <=> CoA + 3-Oxo-OPC4-CoA (R07899, EC 2.3.1.16). Catalysed by acetyl-CoA acyltransferase 1: acaa1.
3-Methyl-2-oxobutanoic acid <=> L-Valine. L-Valine + 2-Oxoglutarate <=> 3-Methyl-2-oxobutanoic acid + L-Glutamate (R01214, EC 2.6.1.42). Catalysed by branched-chain amino acid aminotransferase: 112215031, 112217172, 112234087, bcat2 (112237346).
(S)-3-Methyl-2-oxopentanoic acid <=> L-Isoleucine. L-Isoleucine + 2-Oxoglutarate <=> (S)-3-Methyl-2-oxopentanoic acid + L-Glutamate (R02199, EC 2.6.1.42). Catalysed by branched-chain amino acid aminotransferase: 112215031, 112217172, 112234087, bcat2.
L-Glutamate <=> L-Glutamyl-tRNA(Glu). tRNA(Glu) + L-Glutamate + ATP <=> L-Glutamyl-tRNA(Glu) + Diphosphate + AMP (R05578, EC 6.1.1.17). Catalysed by glutamyl-tRNA synthetase: 112240840, 121845175; bifunctional glutamyl/prolyl-tRNA synthetase: eprs1 (112256434), 112263456.
alpha-D-Sedoheptulopyranose 7-phosphate <=> 2-epi-5-epi-Valiolone. alpha-D-Sedoheptulopyranose 7-phosphate <=> 2-epi-5-epi-Valiolone + Orthophosphate (R10937, EC 4.2.3.152). Catalysed by 2-epi-5-epi-valiolone synthase: eevs (112254352), 112262555.
Riboflavin <=> FMN. ATP + Riboflavin <=> ADP + FMN (R00549, EC 2.7.1.26). Catalysed by riboflavin kinase: rfk (112248171), 112263263.
FMN <=> FAD. ATP + FMN <=> Diphosphate + FAD (R00161, EC 2.7.7.2). Catalysed by FAD synthetase: 112222661, 112222668.
4-Hydroxybenzoate + all-trans-Polyprenyl diphosphate <=> 4-Hydroxy-3-polyprenylbenzoate. all-trans-Polyprenyl diphosphate + 4-Hydroxybenzoate <=> 4-Hydroxy-3-polyprenylbenzoate + Diphosphate (R05000, EC 2.5.1.39). Catalysed by 4-hydroxybenzoate polyprenyltransferase: coq2 (112263130).
2-Methoxy-6-all-trans-polyprenyl-1,4-benzoquinol <=> 5-Methoxy-2-methyl-3-(all-trans-polyprenyl)benzene-1,4-diol. S-Adenosyl-L-methionine + 2-Methoxy-6-all-trans-polyprenyl-1,4-benzoquinol <=> S-Adenosyl-L-homocysteine + 5-Methoxy-2-methyl-3-(all-trans-polyprenyl)benzene-1,4-diol (R09737, EC 2.1.1.201). Catalysed by 2-methoxy-6-polyprenyl-1,4-benzoquinol methylase: coq5 (112248874).
5-Methoxy-2-methyl-3-(all-trans-polyprenyl)benzene-1,4-diol <=> 3-Demethylubiquinol. 5-Methoxy-2-methyl-3-(all-trans-polyprenyl)benzene-1,4-diol + Reduced acceptor + Oxygen <=> 3-Demethylubiquinol + Acceptor + H2O (R12067, EC 1.14.99.60). Catalysed by 3-demethoxyubiquinol 3-hydroxylase: coq7 (112263695).
D-Fructose 6-phosphate <=> D-Mannose 6-phosphate. D-Mannose 6-phosphate <=> D-Fructose 6-phosphate (R00772, EC 5.3.1.8). Catalysed by mannose-6-phosphate isomerase: mpi (112218286).
D-Mannose 6-phosphate <=> D-Mannose 1-phosphate (R01818, EC 5.4.2.8). Catalysed by phosphomannomutase: 112226165, 112258801, pmm2 (121845499).
D-Mannose 1-phosphate <=> GDP-mannose. GTP + D-Mannose 1-phosphate <=> Diphosphate + GDP-mannose (R00885, EC 2.7.7.13). Catalysed by mannose-1-phosphate guanylyltransferase: 112225154, 112235477, gmppb (112255087).
L-Galactose <=> L-Galactono-1,4-lactone. L-Galactose + NAD+ <=> L-Galactono-1,4-lactone + NADH + H+ (R07675, EC 1.1.1.122). Catalysed by D-threo-aldose 1-dehydrogenase: 112234086, 112237353.
L-Methionine <=> S-Adenosyl-L-methionine. Orthophosphate + Diphosphate + S-Adenosyl-L-methionine <=> ATP + L-Methionine + H2O (R00177, EC 2.5.1.6). Catalysed by S-adenosylmethionine synthetase: 112219412, 112223625, mat2b (112228257), mat2aa (112231094), 112235925, 112245948, 112256433, mat2al (112257461), 112262857.
L-Tryptophan <=> Tryptamine. L-Tryptophan <=> Tryptamine + CO2 (R00685, EC 4.1.1.105, 4.1.1.28). Catalysed by aromatic-L-amino-acid/L-tryptophan decarboxylase: 112222811, 112228375.
Amylose <=> Starch (R02110, EC 2.4.1.18). Catalysed by 1,4-alpha-glucan branching enzyme: gbe1b (112238628), gbe1a (121841628).
L-Aspartate <=> beta-Alanine. L-Aspartate <=> beta-Alanine + CO2 (R00489, EC 4.1.1.11, 4.1.1.15). Catalysed by glutamate decarboxylase: 112225227, 112226655, gad2 (112227877), gad1a (112236466), 112237864, 112259609, 112261110; sulfinoalanine decarboxylase / aspartate 1-decarboxylase: 112240666, 112242293, 112252848, 112253066.
dTDP-glucose <=> dTDP-4-oxo-6-deoxy-D-glucose. dTDP-glucose <=> dTDP-4-oxo-6-deoxy-D-glucose + H2O (R06513, EC 4.2.1.46). Catalysed by dTDP-glucose 4,6-dehydratase: 112253669, 112266364.
Phenylpyruvate <=> L-Phenylalanine. L-Phenylalanine + 2-Oxoglutarate <=> Phenylpyruvate + L-Glutamate (R00694, EC 2.6.1.1, 2.6.1.5). Catalysed by tyrosine aminotransferase: 112218477, tat (112252299); aspartate aminotransferase, cytoplasmic: 112224613, 112230180, 112256682, got1l1 (112262921); aspartate aminotransferase, mitochondrial: got2a (112218549), 112249212, 112252371, 112263739.
24-Methylenecholesterol <=> 24-epi-Campesterol. 24-Methylenecholesterol + NADPH + H+ <=> 24-epi-Campesterol + NADP+ (R11096, EC 1.3.1.-). Catalysed by Delta24-sterol reductase: dhcr24.
trans,trans-Farnesyl diphosphate <=> ditrans,polycis-Polyprenyl diphosphate. trans,trans-Farnesyl diphosphate + n Isopentenyl diphosphate <=> ditrans,polycis-Polyprenyl diphosphate + n Diphosphate (R05556, EC 2.5.1.87). Catalysed by ditrans,polycis-polyprenyl diphosphate synthase: 112223049, dhdds (112246185); dehydrodolichyl diphosphate syntase complex subunit NUS1: nus1 (112217589), 112250151.
trans,trans-Farnesyl diphosphate <=> all-trans-Decaprenyl diphosphate. trans,trans-Farnesyl diphosphate + 7 Isopentenyl diphosphate <=> all-trans-Decaprenyl diphosphate + 7 Diphosphate (R09249, EC 2.5.1.91). Catalysed by decaprenyl-diphosphate synthase subunit 1: 112227864, 112236730; decaprenyl-diphosphate synthase subunit 2: 112232893, 112261644.
trans,trans-Farnesyl diphosphate <=> S-Farnesyl protein. trans,trans-Farnesyl diphosphate + Protein-cysteine <=> S-Farnesyl protein + Diphosphate (R09844, EC 2.5.1.58). Catalysed by protein farnesyltransferase subunit beta: fntb (121846477); protein farnesyltransferase/geranylgeranyltransferase type-1 subunit alpha: 112221076, 112256360.
S-Farnesyl protein <=> Protein C-terminal S-farnesyl-L-cysteine. S-Farnesyl protein + H2O <=> Protein C-terminal S-farnesyl-L-cysteine + Peptide (R09845, EC 3.4.24.84). Catalysed by STE24 endopeptidase: 112256472, zmpste24 (112262055); intramembrane prenyl-peptidase: 112214806, 112260084.
Protein C-terminal S-farnesyl-L-cysteine <=> Protein C-terminal S-farnesyl-L-cysteine methyl ester. S-Adenosyl-L-methionine + Protein C-terminal S-farnesyl-L-cysteine <=> S-Adenosyl-L-homocysteine + Protein C-terminal S-farnesyl-L-cysteine methyl ester (R04496, EC 2.1.1.100). Catalysed by protein-S-isoprenylcysteine O-methyltransferase: icmt (112222082), 112233080.
Farnesylcysteine <=> 2-trans,6-trans-Farnesal. Farnesylcysteine + Oxygen + H2O <=> 2-trans,6-trans-Farnesal + L-Cysteine + Hydrogen peroxide (R09562, EC 1.8.3.5, 1.8.3.6). Catalysed by prenylcysteine oxidase / farnesylcysteine lyase: pcyox1 (112219406), 112258288.
Lanosterol <=> 4,4-Dimethyl-5alpha-cholesta-8,14,24-trien-3beta-ol. Lanosterol + 6 Reduced ferredoxin + 6 H+ + 3 Oxygen <=> 4,4-Dimethyl-5alpha-cholesta-8,14,24-trien-3beta-ol + Formate + 6 Oxidized ferredoxin + 4 H2O (R12323, EC 1.14.15.36). Catalysed by sterol 14alpha-demethylase: 112229702, cyp51a1.
Zymosterol <=> 5alpha-Cholest-8-en-3beta-ol. Zymosterol + NADPH + H+ <=> 5alpha-Cholest-8-en-3beta-ol + NADP+ (R07498, EC 1.3.1.72). Catalysed by Delta24-sterol reductase: dhcr24.
Acyl-carrier protein + Malonyl-CoA <=> Malonyl-[acyl-carrier protein]. Malonyl-CoA + Acyl-carrier protein <=> CoA + Malonyl-[acyl-carrier protein] (R01626, EC 2.3.1.39). Catalysed by [acyl-carrier-protein] S-malonyltransferase: 112234240, 112267812.
Acetyl-CoA + Oxaloacetate <=> Citrate. ATP + Citrate + CoA <=> ADP + Orthophosphate + Acetyl-CoA + Oxaloacetate (R00352, EC 2.3.3.8). Catalysed by ATP citrate (pro-S)-lyase: 112225978, 112233716, aclya (112258646).
Acetyl-CoA <=> Malonyl-CoA. ATP + Acetyl-CoA + HCO3- <=> ADP + Orthophosphate + Malonyl-CoA (R00742, EC 6.4.1.2). Catalysed by acetyl-CoA carboxylase / biotin carboxylase 2: 112248237, acacb (112263291); acetyl-CoA carboxylase / biotin carboxylase 1: 112250283, 112257620.
Acetaldehyde <=> Acetate. Acetaldehyde + NAD+ + H2O <=> Acetate + NADH + H+ (R00710, EC 1.2.1.3). Catalysed by aldehyde dehydrogenase (NAD+): aldh3a2b (112216717), 112227395, 112237680, 112239159, 112240293, 112245903, 112247463, 112256007, 112260528; aldehyde dehydrogenase family 9 member A1: aldh9a1a.1 (112251350), aldh9a1b (112260713); aldehyde dehydrogenase family 7 member A1: aldh7a1 (112220006).
Acetate <=> Acetyl-CoA. ATP + Acetate + CoA <=> AMP + Diphosphate + Acetyl-CoA (R00235, EC 6.2.1.1). Catalysed by acetyl-CoA synthetase: 112215859, 112222092, 112236688, 112238361, 112244522, acss1 (112252906).
Propanoyl-CoA + Acetyl-CoA <=> 2-Methylacetoacetyl-CoA. Propanoyl-CoA + Acetyl-CoA <=> CoA + 2-Methylacetoacetyl-CoA (R00927, EC 2.3.1.16). Catalysed by acetyl-CoA acyltransferase 2: 112248600, acaa2; acetyl-CoA acyltransferase: hadhb; acetyl-CoA acyltransferase 1: acaa1.
cis-beta-D-Glucosyl-2-hydroxycinnamate <=> cis-2-Hydroxycinnamate. cis-beta-D-Glucosyl-2-hydroxycinnamate + H2O <=> cis-2-Hydroxycinnamate + D-Glucose (R04998, EC 3.2.1.21). Catalysed by beta-glucosidase: gba3 (112259984).
Acetaldehyde <=> Acetate. Acetaldehyde + NADP+ + H2O <=> Acetate + NADPH + H+ (R00711, EC 1.2.1.5). Catalysed by aldehyde dehydrogenase (NAD(P)+): 112226240, 112232681, aldh3b4 (112248242).
Very-long-chain acyl-CoA + Malonyl-CoA <=> Very-long-chain 3-oxoacyl-CoA. Very-long-chain acyl-CoA + Malonyl-CoA <=> Very-long-chain 3-oxoacyl-CoA + CO2 + CoA (R10825, EC 2.3.1.199). Catalysed by elongation of very long chain fatty acids protein 6: elovl6 (112221044), 112223624, 112224126, elovl6l (112253633), 112256329; elongation of very long chain fatty acids protein 2: elovl2 (112215311); elongation of very long chain fatty acids protein 5: elovl5 (112224640), 112256952, 112257478; elongation of very long chain fatty acids protein 1: 112226870, elovl1b (112246671), 112250658, 112260539; elongation of very long chain fatty acids protein 4: 112217684, elovl4a (112241696), 112246732, 112250406, 112250645, elovl8a (112261107); elongation of very long chain fatty acids protein 7: 112246743, 112248776, 112262635.
Malonyl-CoA <=> Dodecanoyl-[acyl-carrier protein]. Malonyl-CoA + Acetyl-CoA <=> Dodecanoyl-[acyl-carrier protein] (R11671). Catalysed by [acyl-carrier-protein] S-malonyltransferase: 112234240, 112267812.
4-Hydroxybenzoate + all-trans-Nonaprenyl diphosphate <=> 3-Nonaprenyl-4-hydroxybenzoate. all-trans-Nonaprenyl diphosphate + 4-Hydroxybenzoate <=> Diphosphate + 3-Nonaprenyl-4-hydroxybenzoate (R07273, EC 2.5.1.39). Catalysed by 4-hydroxybenzoate polyprenyltransferase: coq2.
(9Z,12Z,15Z)-Octadecatrienoic acid <=> Stearidonic acid. (9Z,12Z,15Z)-Octadecatrienoic acid + Reduced acceptor + Oxygen <=> Stearidonic acid + Acceptor + 2 H2O (R07861, EC 1.14.19.-). Catalysed by acyl-CoA 6-desaturase (Delta-6 desaturase): 112237565, 112237566, fads2 (112237567), 112264870.
L-Aspartate <=> Oxaloacetate. L-Aspartate + 2-Oxoglutarate <=> Oxaloacetate + L-Glutamate (R00355, EC 2.6.1.1). Catalysed by aspartate aminotransferase, cytoplasmic: 112224613, 112230180, 112256682, got1l1; aspartate aminotransferase, mitochondrial: got2a, 112249212, 112252371, 112263739.
Pyruvate <=> Phosphoenolpyruvate. ATP + Pyruvate <=> ADP + Phosphoenolpyruvate (R00200, EC 2.7.1.40). Catalysed by pyruvate kinase: 112235745, 112236258, 112239737, 112247851, 112263654.
